AGORA2 Escherichia coli NC101: Others
Organism: Escherichia coli NC101
6 reactions and 8 genes.

1. Carnityl-CoA dehydratse, EC 4.2.1.149
   L-Carnitinyl-CoA ⇌ crotonobetainyl-CoA + H2O  (cytosol)
   Genes: WP_000004399.1 or ECNC101_RS06940
   MetaNetX MNXR20191

2. 2,3-dihydroxybenzoate adenylate synthase, EC 2.7.7.58
   2,3-Dihydroxybenzoate + ATP + H+ → (2,3-Dihydroxybenzoyl)adenylate + Diphosphate  (cytosol)
   Genes: ECNC101_RS18515
   MetaNetX MNXR1543

3. Protein arginine iminohydrolase
   L-Arginyl-Protein + H2O + H+ ⇌ Ammonium + Protein L-citrulline  (cytosol)
   Genes: ECNC101_RS18215

4. NADPH protein-disulfide oxidoreductase
   NADP+ + Protein dithiol ⇌ H+ + NADPH + Protein disulfide  (cytosol)
   Genes: ECNC101_RS05545
   MetaNetX MNXR7442

5. triphosphoribosyl-dephospho-CoA synthase
   ATP + Dephospho-CoA + H+ ⇌ Adenine + 2-(5-triphosphoribosyl)-3-dephospho-CoA  (cytosol)
   Genes: ECNC101_RS11540 or WP_001295473.1

6. Peptide-methionine thioredoxin-disulfide S-oxidoreductase
   H2O + Peptide-L-methionine + Oxidized thioredoxin ⇌ Peptide-L-methionine (R)-S-oxide + Reduced thioredoxin  (cytosol)
   Genes: ECNC101_RS08885
   MetaNetX MNXR85179